Caulobacter_crescentus_CB15_SEED_model (yw595/SEED): Pyruvate Alanine Serine Interconversions
Organism: Caulobacter vibrioides CB15
6 reactions and 6 genes.

1. L-serine ammonia-lyase (rxn00165), EC 4.3.1.15
   L-Serine → NH3 + Pyruvate  (cytosol)
   Genes: peg.3082

2. D-Alanine:2-oxoglutarate aminotransferase (rxn00849), EC 2.6.1.21
   2-Oxoglutarate + D-Alanine ⇌ Pyruvate + D-Glutamate  (cytosol)
   Genes: peg.1732

3. L-Alanine:3-oxopropanoate aminotransferase (rxn02925), EC 2.6.1.18
   L-Alanine + 3-Oxo-2-methylpropanoate ⇌ Pyruvate + L-3-Amino-isobutyrate  (cytosol)
   Genes: (peg.3106) or (peg.3117)

4. L-Alanine:glyoxylate aminotransferase (rxn00272), EC 2.6.1.44
   L-Alanine + Glyoxalate ⇌ Pyruvate + Glycine  (cytosol)
   Genes: peg.2585

5. L-Alanine:NAD+ oxidoreductase (deaminating) (rxn00278), EC 1.4.1.1
   H2O + NAD + L-Alanine ⇌ NADH + NH3 + Pyruvate + H+  (cytosol)
   Genes: peg.3548

6. L-Alanine:3-oxopropanoate aminotransferase (rxn00656), EC 2.6.1.18
   L-Alanine + 3-Oxopropanoate ⇌ Pyruvate + beta-Alanine  (cytosol)
   Genes: (peg.3106) or (peg.3117)

Genes: peg.3082, peg.1732, peg.3106, peg.3117, peg.2585, peg.3548